Porphyrin and chlorophyll metabolism in an organism or community that the file does not name
Subsystem of paerophilum (SophiaSantos/DesignOptimizationMicrobialCommunities), a genome-scale metabolic model of an organism or community that the file does not name. It holds 11 reactions.
The model file names no subsystems; reactions are grouped by the subsystem or pathway that their identifiers have in BiGG, VMH, KEGG or MetaCyc, so a group may be only a fragment of its pathway.

1. 5-Aminolevulinate <=> (S)-4-Amino-5-oxopentanoate (R02272__cytop)
   5-Aminolevulinate ⇌ (S)-4-Amino-5-oxopentanoate  (cytoplasmic)

2. NADPH + L-Glutamyl-tRNA(Glu) + H+ <=> H2O + NADP+ + tRNA(Glu) + (S)-4-Amino-5-oxopentanoate (R04109__cytop)
   NADPH + L-Glutamyl-tRNA(Glu) + H+ ⇌ NADP+ + (S)-4-Amino-5-oxopentanoate + H2O + tRNA(Glu)  (cytoplasmic)

3. ATP + H2O + tRNA(Glu) + L-Glutamate => Diphosphate + L-Glutamyl-tRNA(Glu) + AMP (R05578__cytop)
   ATP + H2O + tRNA(Glu) + L-Glutamate → Diphosphate + L-Glutamyl-tRNA(Glu) + AMP  (cytoplasmic)

4. 2 5-Aminolevulinate => Porphobilinogen + 2 H2O (R00036__cytop)
   2 5-Aminolevulinate → 2 H2O + Porphobilinogen  (cytoplasmic)

5. 4 Porphobilinogen + H2O => Hydroxymethylbilane + 4 Ammonia (R00084__cytop)
   H2O + 4 Porphobilinogen → 4 Ammonia + Hydroxymethylbilane  (cytoplasmic)

6. Hydroxymethylbilane => Uroporphyrinogen III + H2O (R03165__cytop)
   Hydroxymethylbilane → Uroporphyrinogen III + H2O  (cytoplasmic)

7. Uroporphyrinogen III <=> Coproporphyrinogen III + 4 CO2 (R03197__cytop)
   Uroporphyrinogen III ⇌ Coproporphyrinogen III + 4 CO2  (cytoplasmic)

8. Coproporphyrinogen III + Oxygen => Protoporphyrinogen IX + 2 CO2 + 2 H2O (R03220__cytop)
   Oxygen + Coproporphyrinogen III → 2 CO2 + 2 H2O + Protoporphyrinogen IX  (cytoplasmic)

9. Protoporphyrinogen IX + 3 Oxygen => Protoporphyrin + 3 Hydrogen peroxide (R03222__cytop)
   3 Oxygen + Protoporphyrinogen IX → Protoporphyrin + 3 Hydrogen peroxide  (cytoplasmic)

10. Protoporphyrin + Fe2+ <=> Heme + 2 H+ (R00310__cytop)
   Fe2+ + Protoporphyrin ⇌ Heme + 2 H+  (cytoplasmic)

11. Heme + H2O + trans,trans-Farnesyl diphosphate <=> Heme O + Diphosphate (R07411__cytop)
   Heme + trans,trans-Farnesyl diphosphate + H2O ⇌ Diphosphate + Heme O  (cytoplasmic)